KBase model GCF_000517425.1: Carbon fixation in photosynthetic organisms
Organism: Sodalis praecaptivus
3 reactions and 8 genes.
The model file names no subsystems; reactions are grouped by the subsystem or pathway that their identifiers have in BiGG, VMH, KEGG or MetaCyc, so a group may be only a fragment of its pathway.

1. Sedoheptulose 1,7-bisphosphate D-glyceraldehyde-3-phosphate-lyase (rxn01334_c0), EC 4.1.2.-, 4.1.2.13
   Sedoheptulose 1,7-bisphosphate <-> Glycerone-phosphate + D-Erythrose4-phosphate  (cytosol)
   Genes: SANT_RS00275 and SANT_RS11990 and SANT_RS03850

2. D-Fructose 6-phosphate:D-glyceraldehyde-3-phosphate glycolaldehyde transferase (rxn00785_c0), EC 2.2.1.1
   D-fructose-6-phosphate + Glyceraldehyde3-phosphate <-> D-Xylulose5-phosphate + D-Erythrose4-phosphate  (cytosol)
   Genes: (SANT_RS03585 and SANT_RS06155) or SANT_RS21475 or SANT_RS21480

3. D-fructose-6-phosphate D-erythrose-4-phosphate-lyase (adding phosphate; acetyl-phosphate-forming) (rxn00548_c0), EC 4.1.2.22
   Phosphate + D-fructose-6-phosphate -> H2O + Acetylphosphate + D-Erythrose4-phosphate  (cytosol)
   Genes: SANT_RS05045

Genes: SANT_RS00275, SANT_RS11990, SANT_RS03850, SANT_RS05045, SANT_RS03585, SANT_RS06155, SANT_RS21475, SANT_RS21480